One subsystem of Lactobacillus fermentum strain S13 (Tjmoutinho/Lactobacillus), a genome-scale metabolic model of Limosilactobacillus fermentum: 8 reactions and 13 genes.
The model file names no subsystems; reactions are grouped by the subsystem or pathway that their identifiers have in BiGG, VMH, KEGG or MetaCyc, so a group may be only a fragment of its pathway.

reaction | equation | compartment | EC | gene rule | PMID
(R)-Lactate:ferricytochrome-c 2-oxidoreductase | 2 Cytochrome c3+ + D-Lactate ⇌ Pyruvate + 2 H+ + 2 Cytochrome c2+ | cytosol | 1.1.2.4 | 1613_._138_._peg_._104 or 1613_._138_._peg_._1562 or 1613_._138_._peg_._1856 or 1613_._138_._peg_._727 | -
(R)-Lactate:NAD+ oxidoreductase | NAD + D-Lactate ⇌ NADH + Pyruvate + H+ | cytosol | 1.1.1.28 | (1613_._138_._peg_._104 or 1613_._138_._peg_._1562 or 1613_._138_._peg_._1856 or 1613_._138_._peg_._727) or (1613_._138_._peg_._104 or 1613_._138_._peg_._1562 or 1613_._138_._peg_._1856 or 1613_._138_._peg_._727) | -
(S)-Lactate:ferricytochrome-c 2-oxidoreductase | 2 Cytochrome c3+ + L-Lactate ⇌ Pyruvate + 2 H+ + 2 Cytochrome c2+ | cytosol | 1.1.2.3 | 1613_._138_._peg_._1054 or 1613_._138_._peg_._148 or 1613_._138_._peg_._31 | -
oxaloacetate carboxy-lyase (pyruvate-forming) | Oxaloacetate + H+ → CO2 + Pyruvate | cytosol | 1.1.1.38, 1.1.1.40, 4.1.1.112 | 1613_._138_._peg_._605 | -
(S)-lactaldehyde:NAD+ oxidoreductase | H2O + NAD + L-Lactaldehyde ⇌ NADH + 2 H+ + L-Lactate | cytosol | 1.2.1.-, 1.2.1.21, 1.2.1.22 | 1613_._138_._peg_._1315 | -
(S)-lactate acetaldehyde-lyase (formate-forming) | L-Lactate ⇌ Formate + Acetaldehyde | cytosol | 4.1.2.36 | 1613_._138_._peg_._836 | -
(S)-malate:NAD+ oxidoreductase (decarboxylating) | NAD + L-Malate → NADH + CO2 + Pyruvate | cytosol | 1.1.1.38, 1.1.1.39 | 1613_._138_._peg_._765 | -
diphosphate:acetate phosphotransferase | PPi + Acetate ⇌ Phosphate + Acetylphosphate | cytosol | 2.7.2.12 | 1613_._138_._peg_._1230 or 1613_._138_._peg_._533 | -

Genes: 1613_._138_._peg_._104, 1613_._138_._peg_._1562, 1613_._138_._peg_._1856, 1613_._138_._peg_._727, 1613_._138_._peg_._605, 1613_._138_._peg_._1054, 1613_._138_._peg_._148, 1613_._138_._peg_._31, 1613_._138_._peg_._1315, 1613_._138_._peg_._765, 1613_._138_._peg_._1230, 1613_._138_._peg_._533, 1613_._138_._peg_._836

Subsystem: Pyruvate metabolism